One subsystem of AGORA2 Enterococcus faecium E0688, a genome-scale metabolic model of Enterococcus faecium E0688, version 2.01: 11 reactions and 12 genes.

1. Meso-diaminopimelate D-dehydrogenase, EC 1.4.1.16
   meso-2,6-Diaminoheptanedioate + H2O + NADP+ <-> H+ + L-2-Amino-6-oxopimelate + NADPH + Ammonium  (cytosol)
   Genes: 1138887.3.1000.peg
   MetaNetX MNXR93769

2. dihydrofolate synthase, EC 6.3.2.12
   ATP + Dihydropteroate + L-glutamate -> ADP + 7,8-Dihydrofolate + H+ + phosphate  (cytosol)
   Genes: 1138887.3.1474_11_19.peg
   MetaNetX MNXR32670

3. dihydrofolate reductase, EC 1.5.1.3
   7,8-Dihydrofolate + NADP+ <-> Folate + NADPH  (cytosol)
   Genes: OGM_RS05965 or OGM_RS08825 or OGM_RS05630
   MetaNetX MNXR2269

4. Dihydrofolate Reductase, EC 1.5.1.3
   7,8-Dihydrofolate + H+ + NADPH <-> NADP+ + 5,6,7,8-Tetrahydrofolate  (cytosol)
   Genes: 1138887.3.1146_12.peg or 1138887.3.482_12.peg or 1138887.3.552_12.peg
   Rhea 15012; KEGG R00939; MetaNetX MNXR97401

5. TetrahydrofolateL-glutamate gamma-ligase (ADP-forming), EC 6.3.2.17
   ATP + L-glutamate + 5,6,7,8-Tetrahydrofolate -> ADP + H+ + phosphate + Tetrahydrofolyl-[Glu](2)  (cytosol)
   Genes: 1138887.3.1474_11_19.peg
   MetaNetX MNXR82872

6. Formate-Tetrahydrofolate Ligase, EC 6.3.2.17
   ATP + Formate + 5,6,7,8-Tetrahydrofolate -> 10-Formyltetrahydrofolate + ADP + phosphate  (cytosol)
   Genes: OGM_RS03835
   MetaNetX MNXR2319

7. Folylpolyglutamate Synthetase (10Fthf), EC 6.3.2.17
   10-Formyltetrahydrofolate + ATP + 4 L-glutamate -> 10-formyltetrahydrofolate-[Glu](5) + ADP + 3 H2O + H+ + phosphate  (cytosol)
   Genes: OGM_RS10510 and OGM_RS10510
   MetaNetX MNXR81305

8. Methenyltetrahydrofolate Cyclohydrolase, EC 3.5.4.9
   H2O + 5,10-Methenyltetrahydrofolate <-> 10-Formyltetrahydrofolate + H+  (cytosol)
   Genes: OGM_RS03835 or (OGM_RS10090 and OGM_RS10090)
   Rhea 23703; KEGG R01655; MetaNetX MNXR101748

9. 5-Formethyltetrahydrofolate Cyclo-Ligase, EC 6.3.3.2
   5-formyltetrahydrofolate(2-) + ATP -> ADP + 5,10-Methenyltetrahydrofolate + phosphate  (cytosol)
   Genes: OGM_RS05605
   Rhea 10491; KEGG R02301; MetaNetX MNXR99668

10. Methylenetetrahydrofolate Dehydrogenase (NADP), EC 1.5.1.5
   5,10-Methylenetetrahydrofolate + NADP+ <-> 5,10-Methenyltetrahydrofolate + NADPH  (cytosol)
   Genes: OGM_RS10090 and OGM_RS10090
   Rhea 22815; KEGG R01220; MetaNetX MNXR101749

11. methylenetetrahydrofolate reductase NADPH2, EC 1.5.1.20
   5-Methyltetrahydrofolate + NADP+ <-> 2 H+ + 5,10-Methylenetetrahydrofolate + NADPH  (cytosol)
   MetaNetX MNXR3645

Genes: 1138887.3.1000.peg, OGM_RS05965, OGM_RS08825, OGM_RS05630, 1138887.3.1146_12.peg, 1138887.3.482_12.peg, 1138887.3.552_12.peg, 1138887.3.1474_11_19.peg, OGM_RS10510, OGM_RS05605, OGM_RS03835, OGM_RS10090

Subsystem: Folate metabolism